AGORA2 Escherichia coli 8 0586: Drug metabolism (part 1 of 2)
Organism: Escherichia coli 8 0586
184 reactions and 5 genes.

1. 1-hydroxy S-ibuprofen beta-glucuronidase
   1-hydroxy S-ibuprofen-glucuronide + Water -> 1-hydroxy S-ibuprofen + D-glucuronate + proton  (cytosol)
   Genes: 1005461.3.2310_56.peg or 1005461.3.2311_56.peg

2. 1-OH-midazolam-glucuronide beta-glucuronidase
   1-OH-midazolam-glucuronide + Water -> 1-OH-midazolam + D-glucuronate  (cytosol)
   Genes: 1005461.3.2310_56.peg or 1005461.3.2311_56.peg

3. 2-hydroxy-atorvastatin-acyl-glucuronide beta-glucuronidase
   2-hydroxy-atorvastatin-acyl-glucuronide + Water -> 2-hydroxy-atorvastatin-acid / ortho-hydroxy-atorvastatin acid + D-glucuronate + proton  (cytosol)
   Genes: 1005461.3.2310_56.peg or 1005461.3.2311_56.peg

4. 2-hydroxy-atorvastatin-lactone-glucuronide beta-glucuronidase
   2-hydroxy-atorvastatin-lactone-glucuronide + Water -> 2-hydroxy-atorvastatin-lactone / ortho-hydroxy-atorvastatin lactone + D-glucuronate  (cytosol)
   Genes: 1005461.3.2310_56.peg or 1005461.3.2311_56.peg

5. 2-hydroxy-S-ibuprofen beta-glucuronidase
   2-hydroxy S-ibuprofen-glucuronide + Water -> 2-hydroxy-S-ibuprofen + D-glucuronate + proton  (cytosol)
   Genes: 1005461.3.2310_56.peg or 1005461.3.2311_56.peg

6. 2-Hydroxy Carbamazepine Glucuronide beta-glucuronidase
   2-Hydroxy Carbamazepine Glucuronide + Water -> 2-Hydroxycarbamazepine + D-glucuronate  (cytosol)
   Genes: 1005461.3.2310_56.peg or 1005461.3.2311_56.peg

7. 2-Hydroxymetronidazole Glucuronide beta-glucuronidase
   2-Hydroxymetronidazole Glucuronide + Water -> 2-Hydroxymetronidazole + D-glucuronate  (cytosol)
   Genes: 1005461.3.2310_56.peg or 1005461.3.2311_56.peg

8. 3-hydroxy S-ibuprofen beta-glucuronidase
   3-hydroxy S-ibuprofen-glucuronide + Water -> 3-hydroxy S-ibuprofen + D-glucuronate + proton  (cytosol)
   Genes: 1005461.3.2310_56.peg or 1005461.3.2311_56.peg

9. 3-Hydroxy Carbamazepine Glucuronide beta-glucuronidase
   3-Hydroxy Carbamazepine Glucuronide + Water -> 3-Hydroxycarbamazepine + D-glucuronate  (cytosol)
   Genes: 1005461.3.2310_56.peg or 1005461.3.2311_56.peg

10. 3-Hydroxydesloratadine Glucuronide beta-glucuronidase
   3-Hydroxydesloratadine Glucuronide + Water -> 3-Hydroxydesloratadine + D-glucuronate  (cytosol)
   Genes: 1005461.3.2310_56.peg or 1005461.3.2311_56.peg

11. 3-Hydroxy N-Desethylamiodarone Glucuronide (3-Hydroxy_MDEA_Glc) (M15) beta-glucuronidase
   3-Hydroxy N-Desethylamiodarone Glucuronide (3-Hydroxy_MDEA_Glc) (M15) + Water -> 3-Hydroxy N-Desethylamiodarone (3-Hydroxy_MDEA) (M8) + D-glucuronate  (cytosol)
   Genes: 1005461.3.2310_56.peg or 1005461.3.2311_56.peg

12. 3-Hydroxymorphinan O-Glucuronide beta-glucuronidase
   3-Hydroxymorphinan O-Glucuronide + Water -> 3-Hydroxymorphinan + D-glucuronate  (cytosol)
   Genes: 1005461.3.2310_56.peg or 1005461.3.2311_56.peg

13. 4-Dehydroxytempol 1-O-Glucuronide beta-glucuronidase
   4-Dehydroxytempol 1-O-Glucuronide + Water -> 4-Dehydroxytempol + D-glucuronate + proton  (cytosol)
   Genes: 1005461.3.2310_56.peg or 1005461.3.2311_56.peg

14. 4-OH-midazolam-glucuronide beta-glucuronidase
   4-OH-midazolam-glucuronide + Water -> 4-OH-midazolam + D-glucuronate  (cytosol)
   Genes: 1005461.3.2310_56.peg or 1005461.3.2311_56.peg

15. 4-Hydroxydiclofenac Glucuronide beta-glucuronidase
   4-Hydroxydiclofenac Glucuronide + Water -> 4-Hydroxydiclofenac + D-glucuronate + proton  (cytosol)
   Genes: 1005461.3.2310_56.peg or 1005461.3.2311_56.peg

16. 4-Hydroxybenzyl Ketoprofen Glucuronide beta-glucuronidase
   4-Hydroxybenzyl Ketoprofen Glucuronide + Water -> 4-Hydroxybenzyl Ketoprofen + D-glucuronate + proton  (cytosol)
   Genes: 1005461.3.2310_56.peg or 1005461.3.2311_56.peg

17. 4-Hydroxy Levamisole Glucuronide beta-glucuronidase
   4-Hydroxy Levamisole Glucuronide + Water -> 4-Hydroxy Levamisole (M1) + D-glucuronate  (cytosol)
   Genes: 1005461.3.2310_56.peg or 1005461.3.2311_56.peg

18. 4-Hydroxymethamphetamine Glucuronide beta-glucuronidase
   4-Hydroxymethamphetamine Glucuronide + Water -> 4-Hydroxymethamphetamine + D-glucuronate + proton  (cytosol)
   Genes: 1005461.3.2310_56.peg or 1005461.3.2311_56.peg

19. 4-Hydroxypropranolol Glucuronide beta-glucuronidase
   4-Hydroxypropranolol Glucuronide + Water -> 4-Hydroxypropanolol + D-glucuronate  (cytosol)
   Genes: 1005461.3.2310_56.peg or 1005461.3.2311_56.peg

20. 4-Hydroxy Triazolam Glucuronide beta-glucuronidase
   4-Hydroxy Triazolam Glucuronide + Water -> 4-Hydroxytriazolam + D-glucuronate  (cytosol)
   Genes: 1005461.3.2310_56.peg or 1005461.3.2311_56.peg

21. 4-Hydroxyvoriconazole Glucuronide beta-glucuronidase
   4-Hydroxyvoriconazole Glucuronide + Water -> 4-Hydroxyvoriconazole + D-glucuronate + proton  (cytosol)
   Genes: 1005461.3.2310_56.peg or 1005461.3.2311_56.peg

22. 5-hydroxy-fluvastatin-glucuronide beta-glucuronidase
   5-hydroxy-fluvastatin-glucuronide + Water -> 5-hydroxy-fluvastatin + D-glucuronate  (cytosol)
   Genes: 1005461.3.2310_56.peg or 1005461.3.2311_56.peg

23. 5-Hydroxy-Sulfapyridine-O-Glucuronide beta-glucuronidase
   5-Hydroxy-Sulfapyridine-O-Glucuronide + Water -> 5-Hydroxy-Sulfapyridine + D-glucuronate + proton  (cytosol)
   Genes: 1005461.3.2310_56.peg or 1005461.3.2311_56.peg

24. 6-beta-OH-gliclazide-glucuronide beta-glucuronidase
   6-beta-OH-gliclazide-glucuronide + Water -> 6-beta-OH-gliclazide + D-glucuronate  (cytosol)
   Genes: 1005461.3.2310_56.peg or 1005461.3.2311_56.peg

25. 6-hydroxy-fluvastatin-glucuronide beta-glucuronidase
   6-hydroxy-fluvastatin-glucuronide + Water -> 6-hydroxy-fluvastatin + D-glucuronate  (cytosol)
   Genes: 1005461.3.2310_56.peg or 1005461.3.2311_56.peg

26. 7-beta-OH-gliclazide beta-glucuronidase
   7-beta-OH-gliclazide-glucuronide + Water -> 7-beta-OH-gliclazide + D-glucuronate  (cytosol)
   Genes: 1005461.3.2310_56.peg or 1005461.3.2311_56.peg

27. 7-hydroxy-Efavirenz Glucuronide beta-glucuronidase
   7-hydroxy-Efavirenz Glucuronide + Water -> 7-hydroxy-Efavirenz + D-glucuronate + proton  (cytosol)
   Genes: 1005461.3.2310_56.peg or 1005461.3.2311_56.peg

28. 8 14-Dihydroxyefavirenz Glucuronide beta-glucuronidase
   8,14-Dihydroxyefavirenz Glucuronide + Water -> 8,14-Dihydroxyefavirenz + D-glucuronate + proton  (cytosol)
   Genes: 1005461.3.2310_56.peg or 1005461.3.2311_56.peg

29. 8-hydroxy-Efavirenz Glucuronide beta-glucuronidase
   8-hydroxy-Efavirenz Glucuronide + Water -> 8-hydroxy-Efavirenz + D-glucuronate + proton  (cytosol)
   Genes: 1005461.3.2310_56.peg or 1005461.3.2311_56.peg

30. 5-aminosalicylic acid acetylation
   5-Aminosalicylic Acid (Mesalamine) + Acetyl-CoA -> N-Acetyl-5-Aminosalicylic Acid + Coenzyme A  (cytosol)
   Genes: 1005461.3.2125_48.peg or 1005461.3.2126_48.peg

31. Acetaminophen glucuronide beta-glucuronidase
   Acetaminophen glucuronide + Water -> acetaminophen/ paracetamol + D-glucuronate  (cytosol)
   Genes: 1005461.3.2310_56.peg or 1005461.3.2311_56.peg

32. Acetaminophen Glucuronide beta-glucuronidase
   Acetaminophen Glucuronide + Water -> acetaminophen/ paracetamol + D-glucuronate  (cytosol)
   Genes: 1005461.3.2310_56.peg or 1005461.3.2311_56.peg

33. Acetyl 4-Aminobenzoylglycine Glucuronide beta-glucuronidase
   Acetyl 4-Aminobenzoylglycine Glucuronide + Water -> Acetyl 4-Aminobenzoylglycine + D-glucuronate  (cytosol)
   Genes: 1005461.3.2310_56.peg or 1005461.3.2311_56.peg

34. Glycerone Phosphate Phosphohydrolase (Fostamatinib), periplasmatic
   O2 [periplasm] + R788 (Fostamatinib) [periplasm] -> Carbon dioxide [periplasm] + proton [cytosol] + hydrogenphosphate [cytosol] + R406 [periplasm]

35. 4-Hydroxyalprazolam Glucuronide beta-glucuronidase
   4-Hydroxyalprazolam Glucuronide + Water -> 4-Hydroxyalprazolam + D-glucuronate  (cytosol)
   Genes: 1005461.3.2310_56.peg or 1005461.3.2311_56.peg

36. Alpha-Hydroxyalprazolam Glucuronide beta-glucuronidase
   Alpha-Hydroxyalprazolam Glucuronide + Water -> Alpha-Hydroxyalprazolam + D-glucuronate  (cytosol)
   Genes: 1005461.3.2310_56.peg or 1005461.3.2311_56.peg

37. Desmethylalfentanil Glucuronide (AM14 Glucuronide) beta-glucuronidase
   Desmethylalfentanil Glucuronide (AM14 Glucuronide) + Water -> Desmethylalfentanil (AM14) + D-glucuronate + proton  (cytosol)
   Genes: 1005461.3.2310_56.peg or 1005461.3.2311_56.peg

38. AM1c-glucuronide (cyclosporine) beta-glucuronidase
   AM1c-glucuronide (cyclosporine) + Water -> AM1c (cyclosporine) + D-glucuronate  (cytosol)
   Genes: 1005461.3.2310_56.peg or 1005461.3.2311_56.peg

39. N-(4-Hydroxyphenyl)Propanamide Glucuronide (AM5 Glucuronide) beta-glucuronidase
   N-(4-Hydroxyphenyl)Propanamide Glucuronide (AM5 Glucuronide) + Water -> N-(4-Hydroxyphenyl)Propanamide (AM5) + D-glucuronate + proton  (cytosol)
   Genes: 1005461.3.2310_56.peg or 1005461.3.2311_56.peg

40. Desmethylnoralfentanil Glucuronide (AM6 Glucuronide) beta-glucuronidase
   Desmethylnoralfentanil Glucuronide (AM6 Glucuronide) + Water -> Desmethylnoralfentanil (AM6) + D-glucuronate + proton  (cytosol)
   Genes: 1005461.3.2310_56.peg or 1005461.3.2311_56.peg

41. Carboxylamiodarone Glucuronide (M19) beta-glucuronidase
   Carboxylamiodarone Glucuronide (M19) + Water -> Carboxylamiodarone (M12) + D-glucuronate + proton  (cytosol)
   Genes: 1005461.3.2310_56.peg or 1005461.3.2311_56.peg

42. Amiodarone Glucuronide (M16) beta-glucuronidase
   Amiodarone Glucuronide (M16) + Water -> Amiodarone + D-glucuronate + proton  (cytosol)
   Genes: 1005461.3.2310_56.peg or 1005461.3.2311_56.peg

43. Amantadine M6 Glucuronide beta-glucuronidase
   Amantadine M6 Glucuronide + Water -> Oxidation Product Of M3 M6 + D-glucuronate  (cytosol)
   Genes: 1005461.3.2310_56.peg or 1005461.3.2311_56.peg

44. 4-Aminobenzoylglycine Glucuronide beta-glucuronidase
   4-Aminobenzoylglycine Glucuronide + Water -> 4-Aminobenzoylglycine + D-glucuronate  (cytosol)
   Genes: 1005461.3.2310_56.peg or 1005461.3.2311_56.peg

45. atorvastatin-acyl-glucuronide / G2 beta-glucuronidase
   atorvastatin-acyl-glucuronide / G2 -> atorvastatin-lactone + D-glucuronate  (cytosol)
   Genes: 1005461.3.2310_56.peg or 1005461.3.2311_56.peg

46. atorvastatin-ether-glucuronide -G1 beta-glucuronidase
   atorvastatin-ether-glucuronide -G1 + 2 Water -> atorvastatin-acid + 2 D-glucuronate  (cytosol)
   Genes: 1005461.3.2310_56.peg or 1005461.3.2311_56.peg

47. atorvastatin-lactone-ether-glucuronide / G3 beta-glucuronidase
   atorvastatin-lactone-ether-glucuronide / G3 + Water -> atorvastatin-lactone + D-glucuronate  (cytosol)
   Genes: 1005461.3.2310_56.peg or 1005461.3.2311_56.peg

48. Bis-(P-Hydroxy-Phenyl)-Pyridyl-2-Methane Glucuronide beta-glucuronidase
   Bis-(P-Hydroxy-Phenyl)-Pyridyl-2-Methane Glucuronide + Water -> (Bis-(P-Hydroxyphenyl)-Pyridyl-2-Methane + D-glucuronate + proton  (cytosol)
   Genes: 1005461.3.2310_56.peg or 1005461.3.2311_56.peg

49. BILR M10 beta-glucuronidase
   BILR M10 + Water -> BILR 355 + D-glucuronate + proton  (cytosol)
   Genes: 1005461.3.2310_56.peg or 1005461.3.2311_56.peg

50. BILR M12 beta-glucuronidase
   BILR M12 + Water -> BILR M7 + D-glucuronate + proton  (cytosol)
   Genes: 1005461.3.2310_56.peg or 1005461.3.2311_56.peg

51. BILR M15 beta-glucuronidase
   BILR M15 + Water -> BILR M14 + D-glucuronate + proton  (cytosol)
   Genes: 1005461.3.2310_56.peg or 1005461.3.2311_56.peg

52. BILR M16 beta-glucuronidase
   BILR M16 + Water -> BILR 355 + D-glucuronate + proton  (cytosol)
   Genes: 1005461.3.2310_56.peg or 1005461.3.2311_56.peg

53. Bosentan Glucuronide beta-glucuronidase
   Bosentan Glucuronide + Water -> Bosentan + D-glucuronate + proton  (cytosol)
   Genes: 1005461.3.2310_56.peg or 1005461.3.2311_56.peg

54. Benzoic Acid Glucuronide beta-glucuronidase
   Benzoic Acid Glucuronide + Water -> benzoate + D-glucuronate + proton  (cytosol)
   Genes: 1005461.3.2310_56.peg or 1005461.3.2311_56.peg

55. Chloramphenicol Microbiota nitroreduction, periplasmatic
   Chloramphenicol [periplasm] + proton [cytosol] + Nicotinamide adenine dinucleotide phosphate - reduced [cytosol] <-> Water [cytosol] + Nicotinamide adenine dinucleotide phosphate [cytosol] + Nitrosochloramphenicol [periplasm]

56. S-carboxy ibuprofen beta-glucuronidase
   S-carboxy ibuprofen glucuronide + Water -> S-carboxy ibuprofen + D-glucuronate + proton  (cytosol)
   Genes: 1005461.3.2310_56.peg or 1005461.3.2311_56.peg

57. Carbamazepine Glucuronide beta-glucuronidase
   Carbamazepine Glucuronide + Water -> Carbamazepine + D-glucuronate  (cytosol)
   Genes: 1005461.3.2310_56.peg or 1005461.3.2311_56.peg

58. Cytochrome Cbb3 oxidase (Ubiquinol), periplasmatic
   4 proton [cytosol] + 0.5 O2 [cytosol] + Ubiquinol-8 [cytosol] -> Water [cytosol] + 4 proton [periplasm] + Ubiquinone-8 [cytosol]

59. CD6168 Glucuronide beta-glucuronidase
   CD6168 Glucuronide + Water -> CD6168 + D-glucuronate + 2 proton  (cytosol)
   Genes: 1005461.3.2310_56.peg or 1005461.3.2311_56.peg

60. Chloramphenicol 3-Glucuronide beta-glucuronidase
   Chloramphenicol 3-Glucuronide + Water -> Chloramphenicol + D-glucuronate  (cytosol)
   Genes: 1005461.3.2310_56.peg or 1005461.3.2311_56.peg

61. Carboxycelecoxib Glucuronide beta-glucuronidase
   Carboxycelecoxib Glucuronide + Water -> Carboxycelecoxib + D-glucuronate + proton  (cytosol)
   Genes: 1005461.3.2310_56.peg or 1005461.3.2311_56.peg

62. Celecoxib Glucuronide beta-glucuronidase
   Celecoxib Glucuronide + Water -> Celecoxib + D-glucuronate  (cytosol)
   Genes: 1005461.3.2310_56.peg or 1005461.3.2311_56.peg

63. Clopidogrel Acyl-Beta-D-Glucuronide beta-glucuronidase
   Clopidogrel Acyl-Beta-D-Glucuronide + Water -> Clopidogrel Carboxylic Acid + D-glucuronate  (cytosol)
   Genes: 1005461.3.2310_56.peg or 1005461.3.2311_56.peg

64. cerivastatin-M1-glucuronide beta-glucuronidase
   cerivastatin-M1-glucuronide + Water -> cerivastatin-M1 + D-glucuronate  (cytosol)
   Genes: 1005461.3.2310_56.peg or 1005461.3.2311_56.peg

65. cerivastatin-M23-glucuronide beta-glucuronidase
   cerivastatin-M23-glucuronide + Water -> cerivastatin-M23 + D-glucuronate  (cytosol)
   Genes: 1005461.3.2310_56.peg or 1005461.3.2311_56.peg

66. Clonazepam Microbiota nitroreduction, periplasmatic
   Clonazepam [periplasm] + 3 proton [cytosol] + 3 Nicotinamide adenine dinucleotide phosphate - reduced [cytosol] <-> 7-Aminoclonazepam [periplasm] + 2 Water [cytosol] + 3 Nicotinamide adenine dinucleotide phosphate [cytosol]

67. Deaminated Amiodarone Glucuronide (M14) beta-glucuronidase
   Deaminated Amiodarone Glucuronide (M14) + Water -> Deaminated Amiodarone (M5) + D-glucuronate  (cytosol)
   Genes: 1005461.3.2310_56.peg or 1005461.3.2311_56.peg

68. Diclofenac Acyl Glucuronide beta-glucuronidase
   Diclofenac Acyl Glucuronide + Water -> Diclofenac + D-glucuronate + proton  (cytosol)
   Genes: 1005461.3.2310_56.peg or 1005461.3.2311_56.peg

69. Di-N-Desethylamiodarone Glucuronide Conjugate (DDEA_Glc) beta-glucuronidase
   Di-N-Desethylamiodarone Glucuronide Conjugate (DDEA_Glc) + Water -> Di-N-Desethylamiodarone (DDEA) + D-glucuronate  (cytosol)
   Genes: 1005461.3.2310_56.peg or 1005461.3.2311_56.peg

70. Desmethylastemozole Glucuronide beta-glucuronidase
   Desmethylastemozole Glucuronide + Water -> Desmethylastemizole + D-glucuronate  (cytosol)
   Genes: 1005461.3.2310_56.peg or 1005461.3.2311_56.peg

71. Digoxin 16-Glucuronide beta-glucuronidase
   Digoxin 16-Glucuronide + Water -> Digoxin + D-glucuronate + proton  (cytosol)
   Genes: 1005461.3.2310_56.peg or 1005461.3.2311_56.peg

72. Deleobuvir Glucuronide beta-glucuronidase
   Deleobuvir Glucuronide + Water -> Deleobuvir + D-glucuronate + 2 proton  (cytosol)
   Genes: 1005461.3.2310_56.peg or 1005461.3.2311_56.peg

73. Donepezil Metabolite M11 beta-glucuronidase
   Donepezil Metabolite M11 + Water -> 6-O-Desmethyldonepezil + D-glucuronate  (cytosol)
   Genes: 1005461.3.2310_56.peg or 1005461.3.2311_56.peg

74. Donepezil Metabolite M12 beta-glucuronidase
   Donepezil Metabolite M12 + Water -> 5-O-Desmethyl Donepezil + D-glucuronate  (cytosol)
   Genes: 1005461.3.2310_56.peg or 1005461.3.2311_56.peg

75. Donepezil Metabolite M13 beta-glucuronidase
   Donepezil Metabolite M13 + Water -> Donepezil Metabolite M9 + D-glucuronate  (cytosol)
   Genes: 1005461.3.2310_56.peg or 1005461.3.2311_56.peg

76. Donepezil Metabolite M14 beta-glucuronidase
   Donepezil Metabolite M14 + Water -> Donepezil Metabolite M9 + D-glucuronate  (cytosol)
   Genes: 1005461.3.2310_56.peg or 1005461.3.2311_56.peg

77. Etravarine Dihydroxylated Glucuronide beta-glucuronidase
   Etravarine Dihydroxylated Glucuronide + Water -> Etravarine Dihydroxylated (M4, M5, M6) + D-glucuronate + proton  (cytosol)
   Genes: 1005461.3.2310_56.peg or 1005461.3.2311_56.peg

78. Dihydroxyvoriconazole Glucuronide beta-glucuronidase
   Dihydroxyvoriconazole Glucuronide + Water -> Dihydroxyvoriconazole + D-glucuronate + proton  (cytosol)
   Genes: 1005461.3.2310_56.peg or 1005461.3.2311_56.peg

79. Dextrorphan O-Glucuronide beta-glucuronidase
   Dextrorphan O-Glucuronide + Water -> Dextrorphan + D-glucuronate + proton  (cytosol)
   Genes: 1005461.3.2310_56.peg or 1005461.3.2311_56.peg

80. Efavirenz Glucuronide beta-glucuronidase
   Efavirenz Glucuronide + Water -> Efavirenz + D-glucuronate + proton  (cytosol)
   Genes: 1005461.3.2310_56.peg or 1005461.3.2311_56.peg

81. Eltrombopag Glucuronide (M2) beta-glucuronidase
   Eltrombopag Glucuronide (M2) + Water -> Eltrombopag + D-glucuronate + proton  (cytosol)
   Genes: 1005461.3.2310_56.peg or 1005461.3.2311_56.peg

82. Eltrombopag M4 (Glucuronide Conjugate) beta-glucuronidase
   Eltrombopag M4 (Glucuronide Conjugate) + Water -> D-glucuronate + proton + Sb_Y (Intermediate Of M4)  (cytosol)
   Genes: 1005461.3.2310_56.peg or 1005461.3.2311_56.peg

83. Estradiol-17-glucuronide beta-glucuronidase
   17beta-estradiol 3-glucosiduronic acid + Water -> Estradiol c + D-glucuronate + proton  (cytosol)
   Genes: 1005461.3.2310_56.peg or 1005461.3.2311_56.peg

84. Estriol-16-glucuronide beta-glucuronidase
   16-Glucuronide-estriol + Water -> Estriol c + D-glucuronate + proton  (cytosol)
   Genes: 1005461.3.2310_56.peg or 1005461.3.2311_56.peg

85. Estrone-3-glucuronide beta-glucuronidase
   estrone 3-glucosiduronic acid + Water -> Estrone cytosol + D-glucuronate + proton  (cytosol)
   Genes: 1005461.3.2310_56.peg or 1005461.3.2311_56.peg

86. Ezetimibe Glucuronide beta-glucuronidase
   Ezetimibe Glucuronide + Water -> Ezetimibe + D-glucuronate  (cytosol)
   Genes: 1005461.3.2310_56.peg or 1005461.3.2311_56.peg

87. Cytosine Deaminase (5-Fluorocytosine)
   5-Fluorocytosine + Water + proton -> 5-Fluorouracil + Ammonium  (cytosol)
   Genes: 1005461.3.637.peg

88. Cytosine Deaminase (5-Fluorocytosine), periplasmatic
   5-Fluorocytosine + Water + proton -> 5-Fluorouracil + Ammonium  (periplasm)

89. fluvstatin-glucuronide beta-glucuronidase
   fluvstatin-glucuronide + Water -> fluvastatin + D-glucuronate  (cytosol)
   Genes: 1005461.3.2310_56.peg or 1005461.3.2311_56.peg

90. des-isopropyl-dihydro-fluvastatin-tetranor-glucuronide beta-glucuronidase
   des-isopropyl-dihydro-fluvastatin-tetranor-glucuronide + Water -> des-isopropyl-dihydro-fluvastatin-tetranor + D-glucuronate  (cytosol)
   Genes: 1005461.3.2310_56.peg or 1005461.3.2311_56.peg

91. Galantamine Glucuronide beta-glucuronidase
   Galantamine Glucuronide + Water -> D-glucuronate + Galantamine  (cytosol)
   Genes: 1005461.3.2310_56.peg or 1005461.3.2311_56.peg

92. Gemfibrozil 1-O-Beta-Glucuronide beta-glucuronidase
   Gemfibrozil 1-O-Beta-Glucuronide + Water -> D-glucuronate + Gemfibrozil + proton  (cytosol)
   Genes: 1005461.3.2310_56.peg or 1005461.3.2311_56.peg

93. M3 Glucuronide beta-glucuronidase
   M3 Glucuronide + Water -> D-glucuronate + Gemfibrozil M3 (Benzoic Acid Metabolite) + proton  (cytosol)
   Genes: 1005461.3.2310_56.peg or 1005461.3.2311_56.peg

94. M2 Glucuronide beta-glucuronidase
   M2 Glucuronide + Water -> D-glucuronate + Gemfibrozil M2 (Benzyl Alcohol Metabolite) + proton  (cytosol)
   Genes: 1005461.3.2310_56.peg or 1005461.3.2311_56.peg